Gut microbiome atlas model msp_1188: Vitamin B6 metabolism
Organism: Ruminococcaceae bacterium CIM:MAG 577 (metagenomic species pangenome msp_1188)
7 reactions.
The model file names no subsystems; reactions are grouped by the subsystem or pathway that their identifiers have in BiGG, VMH, KEGG or MetaCyc, so a group may be only a fragment of its pathway.

- ATP + Pyridoxal → ADP + Pyridoxal phosphate in the cytosol. ATP:pyridoxal 5'-phosphotransferase (EC 2.7.1.35), no gene assigned.
- ATP + Pyridoxol → ADP + Pyridoxine phosphate in the cytosol. ATP:pyridoxal 5'-phosphotransferase (EC 2.7.1.35), no gene assigned.
- ATP + PM → ADP + Pyridoxamine phosphate in the cytosol. ATP:pyridoxal 5'-phosphotransferase (EC 2.7.1.35), no gene assigned.
- 2-Oxoglutarate + 4-(Phosphonooxy)-threonine ⇌ L-Glutamate + 2-Oxo-3-hydroxy-4-phosphobutanoate in the cytosol. O-Phospho-4-hydroxy-L-threonine:2-oxoglutarate aminotransferase (EC 2.6.1.52), no gene assigned.
- H2O + 4-(Phosphonooxy)-threonine → Phosphate + H+ + 4-Hydroxy-L-threonine in the cytosol. O-Phospho-4-hydroxy-L-threonine phospho-lyase (adding water) (EC 4.2.3.1), no gene assigned.
- NAD + 4-(Phosphonooxy)-threonine ⇌ NADH + H+ + 2-Amino-3-oxo-4-phosphonooxybutyrate in the cytosol. NAD-dependent threonine 4-phosphate dehydrogenase (EC 1.1.1.262), no gene assigned.
- H+ + 2-Amino-3-oxo-4-phosphonooxybutyrate → CO2 + 3-Amino-2-oxopropyl phosphate in the cytosol. rxn05116, no gene assigned.